photorespiration in an organism or community that the file does not name
Subsystem of Oxford Tomato Core Model (taritkonuntakiet/dphil-fba-models), a genome-scale metabolic model of an organism or community that the file does not name. It holds 9 reactions.

- Glycerate + 0.9 ATP + 0.1 aATP -> 0.2 aADP + 3-Phosphoglycerate + 0.9 H+ + 0.8 ADP in the plastid. GLY3KIN-RXN:Glycerate kinase (EC 2.7.1.31), no gene assigned.
- D-RIBULOSE-15-P2 + OXYGEN-MOLECULE -> 2 H+ + 3-Phosphoglycerate + CPD-67 in the plastid. RXN-961:NIL (EC 4.1.1.-), no gene assigned.
- H2O + CPD-67 -> Pi + Glycolate in the plastid. GPH-RXN:Phosphoglycolate phosphatase (EC 3.1.3.18), no gene assigned.
- Tetrahydrofolate + L-Serine <-> H2O + METHYLENE-THF + Glycine in the cytoplasm. GLYOHMETRANS-RXN:NIL (EC 2.1.2.1), no gene assigned.
- Tetrahydrofolate + L-Serine <-> Glycine + H2O + METHYLENE-THF in the mitochondrion. GLYOHMETRANS-RXN:NIL (EC 2.1.2.1), no gene assigned.
- NAD + Tetrahydrofolate + Glycine -> CARBON-DIOXIDE + NH3 + NADH + METHYLENE-THF in the mitochondrion. GCVMULTI-RXN:NIL, no gene assigned.
- L-Serine + Tetrahydrofolate <-> H2O + METHYLENE-THF + Glycine in the plastid. GLYOHMETRANS-RXN:NIL (EC 2.1.2.1), no gene assigned.
- Glycolate + OXYGEN-MOLECULE -> Glyoxalate + HYDROGEN-PEROXIDE in the peroxisome. RXN-969:NIL (EC 1.1.3.15), no gene assigned.
- Glyoxalate + L-Glutamate <-> 2-KETOGLUTARATE + Glycine in the peroxisome. GLYCINE-AMINOTRANSFERASE-RXN:Glycine aminotransferase (EC 2.6.1.4), no gene assigned.